One subsystem of Plasmodium falciparum 3D7_GCF_000002765.6.faa (wupeng1998/PEAR), a genome-scale metabolic model of Plasmodium falciparum 3D7: 4 reactions.
The model file names no subsystems; reactions are grouped by the subsystem or pathway that their identifiers have in BiGG, VMH, KEGG or MetaCyc, so a group may be only a fragment of its pathway.

Boundary reactions, cytosol, both ways: 4-Aminobenzoate.
Boundary reactions, extracellular space, both ways: (R)-mevalonate; Succinate; Thiamin.

Subsystem: Transport of unknown mechanism